resorcinol degradation in an organism or community that the file does not name
Subsystem of Cecum.out.p_ctg.gfa.seq.fa.len.circular.fa.009 (ParkinsonLab/ChickenGIT_modeling), a genome-scale metabolic model of an organism or community that the file does not name. It holds 3 reactions and 1 gene.

reaction | equation | compartment | EC | gene rule | PMID
3-oxoadipate:NAD+ oxidoreductase | H+ + NADH + Maleylacetate → NAD + 3-Oxoadipate | cytosol | 1.3.1.32 | Cecum_out_p_ctg_gfa_seq_fa_len_circular__186080_184671 | -
3-oxoadipate:NADP+ oxidoreductase | H+ + NADPH + Maleylacetate → NADP + 3-Oxoadipate | cytosol | 1.3.1.32 | Cecum_out_p_ctg_gfa_seq_fa_len_circular__186080_184671 | -
maleylacetate reductase | H+ + NADH + 5-Methylmaleylacetate → NAD + 2-Methyl-3-oxoadipate | cytosol | 1.3.1.32 | Cecum_out_p_ctg_gfa_seq_fa_len_circular__186080_184671 | -